One subsystem of AGORA2 Acinetobacter baumannii OIFC109, a genome-scale metabolic model of Acinetobacter baumannii OIFC109, version 2.01: 5 reactions and 5 genes.

1. Propanoate:CoA ligase (AMP-forming) irreversible
   ATP + H+ + Propionate → Propinol adenylate + Diphosphate  (cytosol)
   Genes: ACIN5109_RS13890

2. Propinol Adenylate:Coa Ligase (AMP-Forming) Ec:6.2.1.17 Ec:6.2.1.1
   Propinol adenylate + CoA ⇌ AMP + H+ + Propanoyl-CoA  (cytosol)
   Genes: ACIN5109_RS13890
   MetaNetX MNXR5630

3. ATP:(R)-Glycerate 3-Phosphotransferase Ec:2.7.1.31
   ATP + D-glycerate → 3-Phospho-D-glycerate + ADP + H+  (cytosol)
   Genes: ACIN5109_RS22535 or ACIN5109_RS09250
   MetaNetX MNXR2756

4. Isocitrate:NADP+ Oxidoreductase (Decarboxylating) Ec:1.1.1.42
   Isocitrate + NADP+ ⇌ oxalatosuccinate(3-) + H+ + NADPH  (cytosol)
   Genes: ACIN5109_RS08630 or ACIN5109_RS08620
   KEGG R01899; MetaNetX MNXR105340

5. Oxalosuccinate:NADP+ Oxidoreductase (Decarboxylating) Ec:1.1.1.42
   oxalatosuccinate(3-) + H+ → 2-Oxoglutarate + CO2  (cytosol)
   Genes: ACIN5109_RS08620 or ACIN5109_RS08630
   KEGG R00268; MetaNetX MNXR105305

Genes: ACIN5109_RS08620, ACIN5109_RS08630, ACIN5109_RS13890, ACIN5109_RS22535, ACIN5109_RS09250

Subsystem: Unassigned